Histidine metabolism in Alcaligenes faecalis ZD02
Subsystem of EMBL GEMs Alcaligenes faecalis ZD02, a genome-scale metabolic model of Alcaligenes faecalis ZD02. It holds 16 reactions and 18 genes.
The model file names no subsystems; reactions are grouped by the subsystem or pathway that their identifiers have in BiGG, VMH, KEGG or MetaCyc, so a group may be only a fragment of its pathway.

1. Phosphoribosylpyrophosphate synthetase (PRPPS), EC 2.7.6.1
   ATP + Alpha-D-Ribose 5-phosphate <=> AMP + H+ + 5-Phospho-alpha-D-ribose 1-diphosphate  (cytosol)
   Genes: UZ73_RS07680

2. ATP phosphoribosyltransferase (ATPPRT), EC 2.4.2.17
   ATP + 5-Phospho-alpha-D-ribose 1-diphosphate => Diphosphate + 1-(5-Phosphoribosyl)-ATP  (cytosol)
   Genes: hisG

3. Phosphoribosyl-ATP pyrophosphatase (PRATPP), EC 3.6.1.31
   H2O + 1-(5-Phosphoribosyl)-ATP => H+ + Diphosphate + 1-(5-Phosphoribosyl)-AMP  (cytosol)
   Genes: UZ73_RS12100

4. Phosphoribosyl-AMP cyclohydrolase (PRAMPC), EC 3.5.4.19
   H2O + 1-(5-Phosphoribosyl)-AMP => 1-(5-Phosphoribosyl)-5-[(5-phosphoribosylamino)methylideneamino]imidazole-4-carboxamide  (cytosol)
   Genes: hisI or WP_081045509.1

5. 1-(5-phosphoribosyl)-5-[(5-phosphoribosylamino)methylideneamino)imidazole-4-carboxamide isomerase (PRMICI), EC 5.3.1.16
   1-(5-Phosphoribosyl)-5-[(5-phosphoribosylamino)methylideneamino]imidazole-4-carboxamide <=> 5-[(5-phospho-1-deoxyribulos-1-ylamino)methylideneamino]-1-(5-phosphoribosyl)imidazole-4-carboxamide  (cytosol)
   Genes: hisA

6. Imidazole-glycerol-3-phosphate synthase (IG3PS), EC 4.1.3.-
   L-Glutamine + 5-[(5-phospho-1-deoxyribulos-1-ylamino)methylideneamino]-1-(5-phosphoribosyl)imidazole-4-carboxamide => 5-Amino-1-(5-Phospho-D-ribosyl)imidazole-4-carboxamide + D-erythro-1-(Imidazol-4-yl)glycerol 3-phosphate + L-Glutamate + H+  (cytosol)
   Genes: hisF and hisH

7. Imidazoleglycerol-phosphate dehydratase (IGPDH), EC 4.2.1.19
   D-erythro-1-(Imidazol-4-yl)glycerol 3-phosphate => H2O + 3-(Imidazol-4-yl)-2-oxopropyl phosphate  (cytosol)
   Genes: hisB

8. Histidinol-phosphate transaminase (HSTPT), EC 2.6.1.9
   L-Glutamate + 3-(Imidazol-4-yl)-2-oxopropyl phosphate => 2-Oxoglutarate + L-Histidinol phosphate  (cytosol)
   Genes: hisC

9. Histidinol-phosphatase (HISTP), EC 3.1.3.15
   H2O + L-Histidinol phosphate => L-Histidinol + Phosphate  (cytosol)
   Genes: gmhB

10. Histidinol dehydrogenase (HISTD), EC 1.1.1.23
   H2O + L-Histidinol + 2 NAD+ => 3 H+ + L-Histidine + 2 NADH  (cytosol)
   Genes: hisD

11. Histidase r (HISDr), EC 4.3.1.3
   L-Histidine => Ammonium + Urocanate  (cytosol)
   Genes: hutH

12. Urocanase (URCN), EC 4.2.1.49
   H2O + Urocanate => 4-Imidazolone-5-propanoate  (cytosol)
   Genes: hutU

13. Imidazolonepropionase (IZPN), EC 3.5.2.7
   H2O + 4-Imidazolone-5-propanoate => H+ + N-Formimidoyl-L-glutamate  (cytosol)
   Genes: hutI or WP_045930254.1

14. Formimidoylglutamase (FGLU), EC 3.5.3.8
   H+ + H2O + N-Formimidoyl-L-glutamate => L-Glutamate + Formamide  (cytosol)

15. FORGLUIH, EC 3.5.3.13
   2 H+ + H2O + N-Formimidoyl-L-glutamate => Ammonia + N-Formyl-L-glutamate  (cytosol)
   Genes: UZ73_RS11620

16. N-Formyl-L-glutamate amidohydrolase (NFORGLUAH), EC 3.5.1.68
   H2O + N-Formyl-L-glutamate => Formate + L-Glutamate + 2 H+  (cytosol)
   Genes: hutG

Genes: hisG, UZ73_RS11620, hutH, hisD, gmhB, hisC, hisF, hisH, hisB, hutI, WP_045930254.1, hutG, hisI, WP_081045509.1, UZ73_RS12100, hisA, UZ73_RS07680, hutU